One subsystem of MGYG000314508.gff (ParkinsonLab/ChickenGIT_modeling), a genome-scale metabolic model of an organism or community that the file does not name: 3 reactions and 1 gene.
The model file names no subsystems; reactions are grouped by the subsystem or pathway that their identifiers have in BiGG, VMH, KEGG or MetaCyc, so a group may be only a fragment of its pathway.

reaction | equation | compartment | EC | gene rule | PMID
Deoxyguanosine:orthophosphate ribosyltransferase | Phosphate + Deoxyguanosine ⇌ deoxyribose-1-phosphate + Guanine | cytosol | 2.4.2.2, 2.4.2.4 | MGYG000314508_31_13552_14802 | -
deoxyuridine:orthophosphate 2-deoxy-D-ribosyltransferase | Phosphate + Deoxyuridine ⇌ Uracil + deoxyribose-1-phosphate | cytosol | 2.4.2.2, 2.4.2.4 | MGYG000314508_31_13552_14802 | -
Deoxyinosine:orthophosphate ribosyltransferase | Phosphate + Deoxyinosine ⇌ deoxyribose-1-phosphate + HYXN | cytosol | 2.4.2.2, 2.4.2.4 | MGYG000314508_31_13552_14802 | -

Subsystem: inosine 5'-phosphate degradation